One subsystem of JX_bin_36_pep (JianfengLiu1/Biohydrogen_GEMs_iMeta), a genome-scale metabolic model of an organism or community that the file does not name: 7 reactions and 4 genes.
The model file names no subsystems; reactions are grouped by the subsystem or pathway that their identifiers have in BiGG, VMH, KEGG or MetaCyc, so a group may be only a fragment of its pathway.

1. DGTP:pyruvate 2-O-phosphotransferase, cytosol, EC 2.7.1.40
   DGDP + H+ + Phosphoenolpyruvate → DGTP + Pyruvate  (cytosol)
   Genes: JX_bin_36_GM001484

2. Deoxyguanosine kinase, EC 2.7.1.113, 2.7.1.145, 2.7.1.74
   ATP + Deoxyguanosine → ADP + DGMP + H+  (cytosol)
   Genes: JX_bin_36_GM000631

3. GDPDPKE
   ATP + GTP + 6 H+ → AMP + PppGpp  (cytosol)
   Genes: JX_bin_36_GM001274 or JX_bin_36_GM001571

4. GDTPR
   H2O + PppGpp → 8 H+ + Phosphate + Guanosine 3',5'-bis(diphosphate)  (cytosol)
   Genes: JX_bin_36_GM001274

5. PPGPPDPE
   H2O + PppGpp → GTP + 7 H+ + Diphosphate  (cytosol)
   Genes: JX_bin_36_GM001571

6. R1PI
   2-Deoxy-D-ribose 1-phosphate + 2 H+ ⇌ 2-deoxy-alpha-D-ribose 1-phosphate  (cytosol)

7. DATP:pyruvate O2-phosphotransferase Purine metabolism EC:2.7.1.40
   DADP + H+ + Phosphoenolpyruvate → DATP + Pyruvate  (cytosol)
   Genes: JX_bin_36_GM001484

Genes: JX_bin_36_GM001484, JX_bin_36_GM000631, JX_bin_36_GM001274, JX_bin_36_GM001571

Subsystem: Purine metabolism